Folate biosynthesis in Gardnerella vaginalis
Subsystem of 2702.502 (emmamglass/bacterialvaginosis_interactions), a genome-scale metabolic model of Gardnerella vaginalis. It holds 5 reactions and 3 genes.
The model file names no subsystems; reactions are grouped by the subsystem or pathway that their identifiers have in BiGG, VMH, KEGG or MetaCyc, so a group may be only a fragment of its pathway.
The model names genes by KEGG entries, such as mtuh:I917_06110. These are probably homologs, not this organism's own genes.

1. Molybdenum Cofactor Biosynthesis Protein 1, EC 4.1.99.18
   H2O + GTP → 8-amino-2,12,12-trihydroxy-4,4a,5a,6,9,10,11,11a,12,12a-decahydro-[1,3,2]dioxaphosphinino[4',5':5,6]pyrano[3,2-g]pteridine 2-oxide + PPi + H+  (cytosol)
   Genes: mtuh:I917_06110

2. Dihydroneopterin Aldolase, EC 4.1.2.25
   Dihydroneopterin ⇌ Glycolaldehyde + 6-hydroxymethyl dihydropterin  (cytosol)
   Genes: gvg:HMPREF0421_20443

3. 2-amino-4-hydroxy-6-hydroxymethyldihydropteridine diphosphokinase, EC 2.7.6.3
   6-hydroxymethyl dihydropterin + ATP ⇌ 2-Amino-4-hydroxy-6-hydroxymethyl-7-8-dihydropteridinediphosphate + AMP + 2 H+  (cytosol)
   Genes: gvg:HMPREF0421_20443

4. 2-Amino-4-Hydroxy-6-Hydroxymethyl-7,8-Dihydropteridine:4-Aminobenzoate 2-Amino-4-Hydroxydihydropteridine-6-Methenyltransferase, EC 2.5.1.15
   6-hydroxymethyl dihydropterin + ABEE ⇌ H2O + Dihydropteroate  (cytosol)

5. 7,8-dihydrofolate synthetase, EC 6.3.2.12, 6.3.2.17
   Dihydropteroate + ATP + L-Glutamate → Dihydrofolate + ADP + Phosphate + H+  (cytosol)
   Genes: gva:HMPREF0424_0464

Genes: mtuh:I917_06110, gva:HMPREF0424_0464, gvg:HMPREF0421_20443